L-Arabinose/Arabitol metabolism in Aspergillus niger
Subsystem of all_models_refined (auz107/DS_Lab), a genome-scale metabolic model of Aspergillus niger. It holds 3 reactions.

- L-Arabitol + NAD(+) <-> L-Xylulose + NADH. L-Arabitol dehydrogenase, no gene assigned.
- L-Xylulose + NADPH <-> NADP(+) + Xylitol. L-Xylulose reductase, no gene assigned.
- L-Arabitol + NADP(+) <-> L-Arabinose + NADPH. L-arabinose reductase, no gene assigned.